Glutamine, glutamate, aspartate, asparagine, arginine, proline metabolism in an organism or community that the file does not name
Subsystem of Model Exported from COBRA Toolbox (CarolinSchulte/bacteroid-metabolism), a genome-scale metabolic model of an organism or community that the file does not name. It holds 4 reactions and 5 genes.

reaction | equation | compartment | EC | gene rule | PMID
aspartate aminotransferase - APT activity | Pyruvate + L-Aspartate → Oxaloacetate + L-Alanine | cytosol_0 | 2.6.1.12 | RL_RS17735 | -
aspartate aminotransferase - GOT activity | 2-Oxoglutarate + L-Aspartate ⇌ L-Glutamate + Oxaloacetate | cytosol_0 | 2.6.1.1 | RL_RS17735 | -
glutamate synthase (NADPH) (GOGAT) | NADP + 2 L-Glutamate ⇌ NADPH + 2-Oxoglutarate + L-Glutamine + H+ | cytosol_0 | 1.4.1.13 | RL_RS21075 and RL_RS21080 | -
glutamine synthetase | ATP + NH3 + L-Glutamate → ADP + Phosphate + L-Glutamine + H+ | cytosol_0 | 6.3.1.2 | RL_RS12340 or RL_RS18280 | -

Genes: RL_RS21075, RL_RS21080, RL_RS12340, RL_RS18280, RL_RS17735